One subsystem of AGORA2 Enterococcus faecium UAA716, a genome-scale metabolic model of Enterococcus faecium UAA716, version 2.01: 12 reactions and 5 genes.

1. 1-deoxy-D-xylulose 5-phosphate synthase, EC 4.1.3.37
   Glyceraldehyde 3-phosphate + proton + Pyruvate => Carbon dioxide + 1-deoxy-D-xylulose 5-phosphate  (cytosol)
   Genes: 1157455.3.1343.peg

2. 1-deoxy-D-xylulose reductoisomerase, EC 1.1.1.267
   1-deoxy-D-xylulose 5-phosphate + proton + Nicotinamide adenine dinucleotide phosphate - reduced => 2-C-methyl-D-erythritol 4-phosphate + Nicotinamide adenine dinucleotide phosphate  (cytosol)

3. 2-C-methyl-D-erythritol 4-phosphate cytidylyltransferase, EC 2.7.7.60
   2-C-methyl-D-erythritol 4-phosphate + CTP + proton => 4-(cytidine 5-diphospho)-2-C-methyl-D-erythritol + Diphosphate  (cytosol)
   Genes: SK1_RS14170

4. 4-(cytidine 5-diphospho)-2-C-methyl-D-erythritol kinase, EC 2.7.1.148
   4-(cytidine 5-diphospho)-2-C-methyl-D-erythritol + ATP => 2-phospho-4-(cytidine 5-diphospho)-2-C-methyl-D-erythritol + ADP + proton  (cytosol)
   Genes: SK1_RS08355

5. 2-C-methyl-D-erythritol 2,4-cyclodiphosphate synthase, EC 4.6.1.12
   2-phospho-4-(cytidine 5-diphospho)-2-C-methyl-D-erythritol => 2-C-methyl-D-erythritol 2,4-cyclodiphosphate + CMP  (cytosol)

6. 2C-methyl-D-erythritol 2,4 cyclodiphosphate dehydratase, EC 1.17.7.1
   2-C-methyl-D-erythritol 2,4-cyclodiphosphate + Nicotinamide adenine dinucleotide - reduced => 1-hydroxy-2-methyl-2-(E)-butenyl 4-diphosphate + Water + Nicotinamide adenine dinucleotide  (cytosol)

7. 1-hydroxy-2-methyl-2-(E)-butenyl 4-diphosphate reductase (dmpp), EC 1.17.1.2
   1-hydroxy-2-methyl-2-(E)-butenyl 4-diphosphate + proton + Nicotinamide adenine dinucleotide - reduced => Dimethylallyl diphosphate + Water + Nicotinamide adenine dinucleotide  (cytosol)

8. geranylgeranyltranstransferase, EC 2.5.1.81
   2-trans,6-trans,10-trans-geranylgeranyl diphosphate(3-) + Isopentenyl diphosphate => all-trans-Pentaprenyl diphosphate + Diphosphate  (cytosol)
   Genes: SK1_RS07940 or SK1_RS07935

9. trans-pentaprenyltranstransferase, EC 2.5.1.90
   Isopentenyl diphosphate + all-trans-Pentaprenyl diphosphate => all-trans-Hexaprenyl diphosphate + Diphosphate  (cytosol)
   Genes: SK1_RS07940 or SK1_RS07935

10. trans-hexaprenyltranstransferase, EC 2.5.1.30
   all-trans-Hexaprenyl diphosphate + Isopentenyl diphosphate => all-trans-Heptaprenyl diphosphate + Diphosphate  (cytosol)
   Genes: SK1_RS07935 and SK1_RS07940

11. all-trans-Heptaprenyltransferase, EC 2.5.1.90
   all-trans-Heptaprenyl diphosphate + Isopentenyl diphosphate => all-trans-Octaprenyl diphosphate + Diphosphate  (cytosol)

12. prenyl transferase, EC 2.5.1.30
   Farnesyl diphosphate + 4 Isopentenyl diphosphate => all-trans-Heptaprenyl diphosphate + 4 Diphosphate  (cytosol)

Genes: SK1_RS08355, 1157455.3.1343.peg, SK1_RS07940, SK1_RS07935, SK1_RS14170

Subsystem: Terpenoid backbone biosynthesis